Sterol Biosynthesis in Pantoea dispersa
Subsystem of Pantoea.dispersa_16_model (LanCong07/maize), a genome-scale metabolic model of Pantoea dispersa. It holds 4 reactions.
The model file names no subsystems; reactions are grouped by the subsystem or pathway that their identifiers have in BiGG, VMH, KEGG or MetaCyc, so a group may be only a fragment of its pathway.

1. Hydroxymethylglutaryl CoA reductase, EC 1.1.1.34
   CoA + R Mevalonate + 2 NADP+ <=> 2 H+ + Hydroxymethylglutaryl CoA + 2 NADPH  (cytosol)

2. Mevalonate kinase  ctp, EC 2.7.1.36
   CTP + R Mevalonate => R 5 Phosphomevalonate + CDP + H+  (cytosol)

3. Phosphomevalonate kinase, EC 2.7.4.2
   R 5 Phosphomevalonate + ATP => R 5 Diphosphomevalonate + ADP  (cytosol)

4. Diphosphomevalonate decarboxylase, EC 4.1.1.33
   R 5 Diphosphomevalonate + ATP => ADP + CO2 + Isopentenyl diphosphate + Phosphate  (cytosol)